One subsystem of Lactobacillus composti DSM 18527 = JCM 14202 (Tjmoutinho/Lactobacillus), a genome-scale metabolic model of Agrilactobacillus composti DSM 18527 = JCM 14202: 12 reactions and 18 genes.
The model file names no subsystems; reactions are grouped by the subsystem or pathway that their identifiers have in BiGG, VMH, KEGG or MetaCyc, so a group may be only a fragment of its pathway.

1. rxn02313, EC 1.1.1.-
   NADPH + H+ + L-Sorbose 1P <-> NADP + Sorbitol 6-phosphate  (cytosol)
   Genes: 1423734_._3_._peg_._1026

2. D-sorbitol-6-phosphate:NAD 2-oxidoreductase, EC 1.1.1.140
   NAD + Sorbitol 6-phosphate <-> NADH + H+ + D-fructose-6-phosphate  (cytosol)
   Genes: (1423734_._3_._peg_._1028 or 1423734_._3_._peg_._2165) or (1423734_._3_._peg_._1028 or 1423734_._3_._peg_._2165)

3. ATP:6-deoxy-L-galactose 1-phosphotransferase, EC 2.7.1.52
   ATP + L-Fucose <-> ADP + H+ + L-Fucose 1-phosphate  (cytosol)
   Genes: 1423734_._3_._peg_._2489

4. ATP:D-fructose 1-phosphotransferase, EC 2.7.1.3
   ATP + D-Fructose <-> ADP + H+ + D-fructose-1-phosphate  (cytosol)
   Genes: 1423734_._3_._peg_._2200

5. ATP:D-fructose-1-phosphate 6-phosphotransferase, EC 2.7.1.56
   ATP + D-fructose-1-phosphate <-> ADP + H+ + D-fructose-1,6-bisphosphate  (cytosol)
   Genes: 1423734_._3_._peg_._2489 or 1423734_._3_._peg_._2849

6. D-Fructose 1-phosphate D-glyceraldehyde-3-phosphate-lyase, EC 4.1.2.13
   D-fructose-1-phosphate <-> Glycerone-phosphate + D-Glyceraldehyde  (cytosol)
   Genes: 1423734_._3_._peg_._148

7. L-Rhamnulose-1-phosphate lactaldehyde-lyase, EC 4.1.2.19
   L-Rhamnulose 1-phosphate <-> Glycerone-phosphate + L-Lactaldehyde  (cytosol)
   Genes: 1423734_._3_._peg_._1592 or (1423734_._3_._peg_._2014 or 1423734_._3_._peg_._2194)

8. ATP:D-glyceraldehyde 3-phosphotransferase, EC 2.7.1.28
   ATP + D-Glyceraldehyde <-> ADP + H+ + Glyceraldehyde3-phosphate  (cytosol)
   Genes: 1423734_._3_._peg_._1361 or 1423734_._3_._peg_._2034

9. L-fucose aldose-ketose-isomerase, EC 5.3.1.25, 5.3.1.3
   L-Fucose <-> L-Fuculose  (cytosol)
   Genes: 1423734_._3_._peg_._1596

10. L-Rhamnose ketol-isomerase, EC 5.3.1.14
   L-Rhamnose <-> L-Rhamnulose  (cytosol)
   Genes: 1423734_._3_._peg_._1591 or 1423734_._3_._peg_._1591

11. ATP:L-rhamnulose 1-phosphotransferase, EC 2.7.1.5
   ATP + L-Rhamnulose <-> ADP + H+ + L-Rhamnulose 1-phosphate  (cytosol)
   Genes: 1423734_._3_._peg_._1589

12. D-Mannose 6-phosphate 1,6-phosphomutase, EC 5.4.2.8
   D-mannose-6-phosphate <-> D-Mannose1-phosphate  (cytosol)
   Genes: 1423734_._3_._peg_._1186 or 1423734_._3_._peg_._2846 or 1423734_._3_._peg_._534

Genes: 1423734_._3_._peg_._1361, 1423734_._3_._peg_._2034, 1423734_._3_._peg_._2489, 1423734_._3_._peg_._2849, 1423734_._3_._peg_._1589, 1423734_._3_._peg_._1028, 1423734_._3_._peg_._2165, 1423734_._3_._peg_._1026, 1423734_._3_._peg_._2200, 1423734_._3_._peg_._148, 1423734_._3_._peg_._1596, 1423734_._3_._peg_._1591, 1423734_._3_._peg_._1592, 1423734_._3_._peg_._2014, 1423734_._3_._peg_._2194, 1423734_._3_._peg_._1186, 1423734_._3_._peg_._2846, 1423734_._3_._peg_._534

Subsystem: Fructose and mannose metabolism